One subsystem of KBase model GCF_000018785.1, a genome-scale metabolic model of Acholeplasma laidlawii PG-8A: 11 reactions and 3 genes.
The model file names no subsystems; reactions are grouped by the subsystem or pathway that their identifiers have in BiGG, VMH, KEGG or MetaCyc, so a group may be only a fragment of its pathway.

1. CoA:apo-[acyl-carrier-protein] pantetheinephosphotransferase, EC 2.7.8.-, 2.7.8.7
   CoA + apo-ACP ⇌ Adenosine 3-5-bisphosphate + ACP  (cytosol)
   Genes: acpS

2. acyl carrier protein synthase, mitochondrial
   Adenosine 3-5-bisphosphate + 2 H+ + Phosphopantetheine → H2O + CoA  (cytosol)

3. ATP:pantothenate 4'-phosphotransferase, EC 2.7.1.33
   ATP + PAN ⇌ ADP + H+ + 4-phosphopantothenate  (cytosol)
   Genes: ACL_RS04205

4. (R)-4'-Phosphopantothenate:L-cysteine ligase, EC 6.3.2.5, 6.3.2.51
   ATP + L-Cysteine + 4-phosphopantothenate → PPi + AMP + 2 H+ + (R)-4'-Phosphopantothenoyl-L-cysteine  (cytosol)

5. N-[(R)-4'-Phosphopantothenoyl]-L-cysteine carboxy-lyase, EC 4.1.1.36
   H+ + (R)-4'-Phosphopantothenoyl-L-cysteine → CO2 + Phosphopantetheine  (cytosol)

6. ATP:pantetheine-4'-phosphate adenylyltransferase, EC 2.7.7.3
   ATP + Phosphopantetheine ⇌ PPi + Dephospho-CoA  (cytosol)
   Genes: coaD

7. ATP:dephospho-CoA 3'-phosphotransferase, EC 2.7.1.24
   ATP + Dephospho-CoA → ADP + CoA + H+  (cytosol)

8. 2,3-Dihydroxy-3-methylbutanoate:NADP+ oxidoreductase (isomerizing), EC 1.1.1.86
   NADPH + H+ + ALCTT → NADP + 2,3-Dihydroxy-isovalerate  (cytosol)

9. 2,3-Dihydroxy-3-methylbutanoate hydro-lyase, EC 4.2.1.9
   2,3-Dihydroxy-isovalerate → H2O + 3-Methyl-2-oxobutanoate  (cytosol)

10. 5,10-Methylenetetrahydrofolate:3-methyl-2-oxobutanoate hydroxymethyltransferase, EC 2.1.2.11
   H2O + 3-Methyl-2-oxobutanoate + 5-10-Methylenetetrahydrofolate → Tetrahydrofolate + 2-Dehydropantoate  (cytosol)

11. (R)-Pantoate:NADP+ 2-oxidoreductase, EC 1.1.1.169
   NADPH + H+ + 2-Dehydropantoate → NADP + Pantoate  (cytosol)

Genes: coaD, acpS, ACL_RS04205

Subsystem: Pantothenate and CoA biosynthesis